One subsystem of GCF_000203855.3_ASM20385v3_genomic (zimmmermann-kogadeeva-group/GEMsembler), a genome-scale metabolic model of an organism or community that the file does not name: 4 reactions and 4 genes.

reaction | equation | compartment | EC | gene rule | PMID
Ethanol:NADP+ oxidoreductase | NADP + Ethanol <-> H+ + NADPH + Acetaldehyde | cytosol | 1.1.1.2 | NC_004567.2_3285168_3282628 | -
Glycerol:NADP+ oxidoreductase | NADP + Glycerol <-> H+ + NADPH + D-Glyceraldehyde | cytosol | 1.1.1.2 | NC_004567.2_3285168_3282628 or NC_004567.2_2497200_2496424 or NC_004567.2_3018741_3017896 or NC_004567.2_203381_204208 | -
indole-3-ethanol:NADP+ oxidoreductase | NADP + Tryptophol <-> H+ + NADPH + Indoleacetaldehyde | cytosol | 1.1.1.2 | NC_004567.2_3285168_3282628 | -
6-Hydroxyhexanoate:NADP+ oxidoreductase | NADP + 6-Hydroxyhexanoate <-> H+ + NADPH + 6-Oxohexanoate | cytosol | 1.1.1.2 | NC_004567.2_3285168_3282628 | -

Genes: NC_004567.2_3285168_3282628, NC_004567.2_2497200_2496424, NC_004567.2_3018741_3017896, NC_004567.2_203381_204208

Subsystem: erythritol biosynthesis II